blankName (saracardoso/Metabolic_Models): Aminoacyl-tRNA biosynthesis
Organism: Homo sapiens
20 reactions and 20 genes.

1. MAR05130, EC 6.1.1.1
   ATP + tRNA(tyr) + tyrosine → AMP + L-tyrosyl-tRNA(tyr) + PPi  (cytosol)
   Genes: YARS1
   KEGG R02918; MetaNetX MNXR105001

2. MAR05131, EC 6.1.1.7
   alanine + ATP + tRNA(ala) → AMP + L-alanyl-tRNA(ala) + PPi  (cytosol)
   Genes: AARS1
   KEGG R03038; MetaNetX MNXR107903

3. MAR05132, EC 6.1.1.19
   arginine + ATP + tRNA(arg) → AMP + L-arginyl-tRNA(arg) + PPi  (cytosol)
   Genes: RARS1
   KEGG R03646; MetaNetX MNXR95950

4. MAR05133, EC 6.1.1.22
   asparagine + ATP + tRNA(asn) → AMP + L-asparaginyl-tRNA(asn) + PPi  (cytosol)
   Genes: NARS1
   KEGG R03648; MetaNetX MNXR96064

5. MAR05134, EC 6.1.1.12
   aspartate + ATP + tRNA(asp) → AMP + L-aspartyl-tRNA(asp) + PPi  (cytosol)
   Genes: DARS1
   KEGG R05577; MetaNetX MNXR96101

6. MAR05135, EC 6.1.1.16
   ATP + cysteine + tRNA(cys) → AMP + L-cysteinyl-tRNA(cys) + PPi  (cytosol)
   Genes: CARS1
   KEGG R03650; MetaNetX MNXR97018

7. MAR05136, EC 6.1.1.18
   ATP + glutamine + tRNA(gln) → AMP + L-glutaminyl-tRNA(gln) + PPi  (cytosol)
   Genes: QARS1
   KEGG R03652; MetaNetX MNXR100257

8. MAR05137, EC 6.1.1.17
   ATP + glutamate + tRNA(glu) → AMP + L-glutamyl-tRNA(glu) + PPi  (cytosol)
   Genes: EPRS1
   KEGG R05578; MetaNetX MNXR100295

9. MAR05138, EC 6.1.1.14
   ATP + glycine + tRNA(gly) → AMP + glycyl-tRNA(gly) + PPi  (cytosol)
   Genes: GARS1
   Rhea 16014, 16013; KEGG R03654; MetaNetX MNXR100365

10. MAR05139, EC 6.1.1.21
   ATP + histidine + tRNA(his) → AMP + L-histidyl-tRNA(his) + PPi  (cytosol)
   Genes: HARS1
   KEGG R03655; MetaNetX MNXR100643

11. MAR05140, EC 6.1.1.5
   ATP + isoleucine + tRNA(ile) → AMP + L-isoleucyl-tRNA(ile) + PPi  (cytosol)
   Genes: IARS1
   KEGG R03656; MetaNetX MNXR100820

12. MAR05141, EC 6.1.1.4
   ATP + leucine + tRNA(leu) → AMP + L-leucyl-tRNA(leu) + PPi  (cytosol)
   Genes: LARS1
   KEGG R03657; MetaNetX MNXR101053

13. MAR05142, EC 6.1.1.6
   ATP + lysine + tRNA(lys) → AMP + L-lysyl-tRNA(lys) + PPi  (cytosol)
   Genes: KARS1
   KEGG R03658; MetaNetX MNXR101264

14. MAR05143, EC 6.1.1.10
   ATP + methionine + tRNA(met) → AMP + L-methionyl-tRNA(met) + PPi  (cytosol)
   Genes: MARS1
   KEGG R03659; MetaNetX MNXR101488

15. MAR05145, EC 6.1.1.20
   ATP + phenylalanine + tRNA(phe) → AMP + L-phenylalanyl-tRNA(phe) + PPi  (cytosol)
   Genes: FARSB and FARSA
   KEGG R03660; MetaNetX MNXR102634

16. MAR05146, EC 6.1.1.15
   ATP + proline + tRNA(pro) → AMP + L-prolyl-tRNA(pro) + PPi  (cytosol)
   Genes: EPRS1
   KEGG R03661; MetaNetX MNXR103208

17. MAR05147, EC 6.1.1.11
   ATP + serine + tRNA(ser) → AMP + L-seryl-tRNA(ser) + PPi  (cytosol)
   Genes: SARS1
   KEGG R03662; MetaNetX MNXR104350

18. MAR05148, EC 6.1.1.3
   ATP + threonine + tRNA(thr) → AMP + L-threonyl-tRNA(thr) + PPi  (cytosol)
   Genes: TARS1
   KEGG R03663; MetaNetX MNXR104848

19. MAR05149, EC 6.1.1.2
   ATP + tRNA(trp) + tryptophan → AMP + L-tryptophanyl-tRNA(trp) + PPi  (cytosol)
   Genes: WARS1
   KEGG R03664; MetaNetX MNXR104948

20. MAR05150, EC 6.1.1.9
   ATP + tRNA(val) + valine → AMP + L-valyl-tRNA(val) + PPi  (cytosol)
   Genes: VARS1
   KEGG R03665; MetaNetX MNXR105186